A KEGG organism pathway
Organism: Caldicellulosiruptor naganoensis (Prokaryotes > Bacteria > other Bacillota > Caldicellulosiruptor)
Derived from the reference map by orthology, which does not show that the pathway is active here.
Only part of this genome's gene assignments is listed here. (part 2 of 4)

Reaction sequence 23 (genes listed for only part of it):
9) From the product of step 7: 6-(Hydroxymethyl)-7,8-dihydropterin <=> Dihydropteroate. 6-(Hydroxymethyl)-7,8-dihydropterin + 4-Aminobenzoate <=> Dihydropteroate + H2O (R03066, EC 2.5.1.15). Catalysed by dihydropteroate synthase: folP (OTJ99_000051).
10) From the product of step 8: 6-Hydroxymethyl-7,8-dihydropterin diphosphate <=> Dihydropteroate. 6-Hydroxymethyl-7,8-dihydropterin diphosphate + 4-Aminobenzoate <=> Diphosphate + Dihydropteroate (R03067, EC 2.5.1.15). Catalysed by dihydropteroate synthase: folP.
11) Dihydropteroate <=> Dihydrofolate. ATP + Dihydropteroate + L-Glutamate <=> ADP + Orthophosphate + Dihydrofolate (R02237, EC 6.3.2.12, 6.3.2.17). Catalysed by dihydrofolate synthase / folylpolyglutamate synthase: OTJ99_001225.
12) Dihydrofolate <=> Tetrahydrofolate. Reaction R00936 or R00939.

Reaction sequence 24 (genes listed for only part of it):
1) L-Aspartate <=> 4-Phospho-L-aspartate. Reaction R00480 (OTJ99_000759), as in step 1 of reaction sequence 5.
2) 4-Phospho-L-aspartate <=> L-Aspartate 4-semialdehyde. Reaction R02291 (OTJ99_001700), as in step 2 of reaction sequence 5.
3) L-Aspartate 4-semialdehyde <=> (2S,4S)-4-Hydroxy-2,3,4,5-tetrahydrodipicolinate. Reaction R10147 (dapA), as in step 3 of reaction sequence 5.
4) (2S,4S)-4-Hydroxy-2,3,4,5-tetrahydrodipicolinate <=> 2,3,4,5-Tetrahydrodipicolinate. Reaction R04198 (dapB), as in step 4 of reaction sequence 5. Alternatively: Reaction R04199 (dapB), as in step 4 of reaction sequence 5.
5) 2,3,4,5-Tetrahydrodipicolinate <=> N-Succinyl-2-L-amino-6-oxoheptanedioate. Reaction R04365.
6) N-Succinyl-2-L-amino-6-oxoheptanedioate <=> N-Succinyl-LL-2,6-diaminoheptanedioate. N-Succinyl-LL-2,6-diaminoheptanedioate + 2-Oxoglutarate <=> N-Succinyl-2-L-amino-6-oxoheptanedioate + L-Glutamate (R04475, EC 2.6.1.17). Catalysed by acetylornithine/N-succinyldiaminopimelate aminotransferase: OTJ99_000874.
7) N-Succinyl-LL-2,6-diaminoheptanedioate <=> LL-2,6-Diaminoheptanedioate. N-Succinyl-LL-2,6-diaminoheptanedioate + H2O <=> Succinate + LL-2,6-Diaminoheptanedioate (R02734, EC 3.5.1.18). Catalysed by succinyl-diaminopimelate desuccinylase: pepV (OTJ99_000357).
8) LL-2,6-Diaminoheptanedioate <=> meso-2,6-Diaminoheptanedioate. Reaction R02735 (dapF), as in step 6 of reaction sequence 5.
9) meso-2,6-Diaminoheptanedioate <=> L-Lysine. Reaction R00451 (lysA), as in step 7 of reaction sequence 5.

Reaction sequence 25 (genes listed for only part of it):
1) GTP <=> 2,5-Diamino-6-(5-phospho-D-ribosylamino)pyrimidin-4(3H)-one. GTP + 4 H2O <=> Formate + 2,5-Diamino-6-(5-phospho-D-ribosylamino)pyrimidin-4(3H)-one + 2 Orthophosphate (R00425, EC 3.5.4.25). Catalysed by 3,4-dihydroxy 2-butanone 4-phosphate synthase / GTP cyclohydrolase II: ribB (OTJ99_002042).
2) 2,5-Diamino-6-(5-phospho-D-ribosylamino)pyrimidin-4(3H)-one <=> 5-Amino-6-(5'-phosphoribosylamino)uracil. 2,5-Diamino-6-(5-phospho-D-ribosylamino)pyrimidin-4(3H)-one + H2O <=> 5-Amino-6-(5'-phosphoribosylamino)uracil + Ammonia (R03459, EC 3.5.4.26). Catalysed by diaminohydroxyphosphoribosylaminopyrimidine deaminase / 5-amino-6-(5-phosphoribosylamino)uracil reductase: ribD (OTJ99_002040).
3) 5-Amino-6-(5'-phosphoribosylamino)uracil <=> 5-Amino-6-(5'-phospho-D-ribitylamino)uracil. 5-Amino-6-(5'-phospho-D-ribitylamino)uracil + NADP+ <=> 5-Amino-6-(5'-phosphoribosylamino)uracil + NADPH + H+ (R03458, EC 1.1.1.193). Catalysed by diaminohydroxyphosphoribosylaminopyrimidine deaminase / 5-amino-6-(5-phosphoribosylamino)uracil reductase: ribD.
4) 5-Amino-6-(5'-phospho-D-ribitylamino)uracil <=> 5-Amino-6-(1-D-ribitylamino)uracil. Reaction R07280.
5) New starting compound: D-Ribulose 5-phosphate <=> L-3,4-Dihydroxybutan-2-one 4-phosphate. D-Ribulose 5-phosphate <=> L-3,4-Dihydroxybutan-2-one 4-phosphate + Formate (R07281, EC 4.1.99.12). Catalysed by 3,4-dihydroxy 2-butanone 4-phosphate synthase / GTP cyclohydrolase II: ribB.
6) 5-Amino-6-(1-D-ribitylamino)uracil + L-3,4-Dihydroxybutan-2-one 4-phosphate <=> 6,7-Dimethyl-8-(D-ribityl)lumazine. 5-Amino-6-(1-D-ribitylamino)uracil + L-3,4-Dihydroxybutan-2-one 4-phosphate <=> 6,7-Dimethyl-8-(D-ribityl)lumazine + 2 H2O + Orthophosphate (R04457, EC 2.5.1.78). Catalysed by 6,7-dimethyl-8-ribityllumazine synthase: ribE (OTJ99_002043).
7) 6,7-Dimethyl-8-(D-ribityl)lumazine <=> Riboflavin. 2 6,7-Dimethyl-8-(D-ribityl)lumazine <=> Riboflavin + 5-Amino-6-(1-D-ribitylamino)uracil (R00066, EC 2.5.1.9). Catalysed by riboflavin synthase: OTJ99_002041.
8) Riboflavin <=> FMN. ATP + Riboflavin <=> ADP + FMN (R00549, EC 2.7.1.26). Catalysed by riboflavin kinase / FMN adenylyltransferase: OTJ99_001196.
9) FMN <=> FAD. ATP + FMN <=> Diphosphate + FAD (R00161, EC 2.7.7.2). Catalysed by riboflavin kinase / FMN adenylyltransferase: OTJ99_001196.

Reaction sequence 26 (genes listed for only part of it):
1) L-Aspartate <=> 4-Phospho-L-aspartate. Reaction R00480 (OTJ99_000759), as in step 1 of reaction sequence 5.
2) 4-Phospho-L-aspartate <=> L-Aspartate 4-semialdehyde. Reaction R02291 (OTJ99_001700), as in step 2 of reaction sequence 5.
3) L-Aspartate 4-semialdehyde <=> L-Homoserine. Reaction R01773 (OTJ99_000761), as in step 3 of reaction sequence 9. Alternatively: Reaction R01775 (OTJ99_000761), as in step 3 of reaction sequence 9.
4) L-Homoserine <=> O-Succinyl-L-homoserine. Succinyl-CoA + L-Homoserine <=> CoA + O-Succinyl-L-homoserine (R01777, EC 2.3.1.46). Catalysed by homoserine O-acetyltransferase/O-succinyltransferase: OTJ99_001713.
5) O-Succinyl-L-homoserine <=> L-Cystathionine. Reaction R03260.
6) From the product of step 3: L-Homoserine <=> O-Phospho-L-homoserine. Reaction R01771 (thrB), as in step 4 of reaction sequence 9.
7) O-Phospho-L-homoserine <=> L-Cystathionine. Reaction R13363.
8) L-Cystathionine <=> L-Homocysteine. Reaction R01286.
9) L-Homocysteine <=> L-Methionine. 5-Methyltetrahydrofolate + L-Homocysteine <=> Tetrahydrofolate + L-Methionine (R00946, EC 2.1.1.13). Catalysed by 5-methyltetrahydrofolate--homocysteine methyltransferase: OTJ99_001962; methionine synthase / methylenetetrahydrofolate reductase (NADH): OTJ99_000490. Alternatively: 5-Methyltetrahydropteroyltri-L-glutamate + L-Homocysteine <=> Tetrahydropteroyltri-L-glutamate + L-Methionine (R04405, EC 2.1.1.14). Catalysed by 5-methyltetrahydropteroyltriglutamate--homocysteine methyltransferase: metE (OTJ99_002214).

Reaction sequence 27 (genes listed for only part of it):
1) Sulfur-carrier protein <=> Adenylyl-[sulfur-carrier protein]. Sulfur-carrier protein + ATP <=> Adenylyl-[sulfur-carrier protein] + Diphosphate (R07459, EC 2.7.7.73). Catalysed by sulfur carrier protein ThiS adenylyltransferase: thiF (OTJ99_002245).
2) Adenylyl-[sulfur-carrier protein] <=> Thiocarboxy-[sulfur-carrier protein]. [Enzyme]-S-sulfanylcysteine + Adenylyl-[sulfur-carrier protein] + Reduced acceptor <=> AMP + Thiocarboxy-[sulfur-carrier protein] + [Enzyme]-cysteine + Acceptor (R07461, EC 2.8.1.4). Catalysed by tRNA uracil 4-sulfurtransferase: thiI (OTJ99_001545).
3) New starting compound: L-Tyrosine <=> Iminoglycine. L-Tyrosine + S-Adenosyl-L-methionine + Reduced acceptor <=> Iminoglycine + 4-Cresol + 5'-Deoxyadenosine + L-Methionine + Acceptor (R10246, EC 4.1.99.19). Catalysed by 2-iminoacetate synthase: hydG (OTJ99_000195), thiH (OTJ99_002246).
4) 1-Deoxy-D-xylulose 5-phosphate + Iminoglycine + Thiocarboxy-[sulfur-carrier protein] <=> 2-[(2R,5Z)-2-Carboxy-4-methylthiazol-5(2H)-ylidene]ethyl phosphate. 1-Deoxy-D-xylulose 5-phosphate + Iminoglycine + Thiocarboxy-[sulfur-carrier protein] <=> 2-[(2R,5Z)-2-Carboxy-4-methylthiazol-5(2H)-ylidene]ethyl phosphate + Sulfur-carrier protein + 2 H2O (R10247, EC 2.8.1.10). Catalysed by thiazole synthase: OTJ99_002247.
5) 2-[(2R,5Z)-2-Carboxy-4-methylthiazol-5(2H)-ylidene]ethyl phosphate <=> 2-(2-Carboxy-4-methylthiazol-5-yl)ethyl phosphate. Reaction R09977.
6) New starting compound: Aminoimidazole ribotide <=> 4-Amino-2-methyl-5-(phosphooxymethyl)pyrimidine. Aminoimidazole ribotide + S-Adenosyl-L-methionine <=> 4-Amino-2-methyl-5-(phosphooxymethyl)pyrimidine + 5'-Deoxyadenosine + L-Methionine + Formate + CO (R03472, EC 4.1.99.17). Catalysed by phosphomethylpyrimidine synthase: thiC (OTJ99_002243).
7) 4-Amino-2-methyl-5-(phosphooxymethyl)pyrimidine <=> 4-Amino-5-hydroxymethyl-2-methylpyrimidine diphosphate. ATP + 4-Amino-2-methyl-5-(phosphooxymethyl)pyrimidine <=> ADP + 4-Amino-5-hydroxymethyl-2-methylpyrimidine diphosphate (R04509, EC 2.7.4.7). Catalysed by hydroxymethylpyrimidine/phosphomethylpyrimidine kinase: thiD (OTJ99_002242).
8) 4-Amino-5-hydroxymethyl-2-methylpyrimidine diphosphate + 2-(2-Carboxy-4-methylthiazol-5-yl)ethyl phosphate <=> Thiamin monophosphate. 4-Amino-5-hydroxymethyl-2-methylpyrimidine diphosphate + 2-(2-Carboxy-4-methylthiazol-5-yl)ethyl phosphate <=> Thiamin monophosphate + Diphosphate + CO2 (R10712, EC 2.5.1.3). Catalysed by thiamine-phosphate pyrophosphorylase: thiE (OTJ99_002244).
9) Thiamin monophosphate <=> Thiamin diphosphate. Reaction R00617.

Reaction sequence 28 (genes listed for only part of it):
1) Acetyl-CoA + Oxaloacetate <=> Citrate. Reaction R00351 (OTJ99_002069, OTJ99_002115, OTJ99_002304), as in step 1 of reaction sequence 10.
2) Citrate <=> Isocitrate. Reaction R01325 (OTJ99_002111), as in step 2 of reaction sequence 10. Then: Reaction R01900 (OTJ99_002111), as in step 2 of reaction sequence 10. Alternatively: Reaction R01324 (OTJ99_002111), as in step 2 of reaction sequence 10.
3) Isocitrate <=> 2-Oxoglutarate. Reaction R00709 (OTJ99_002110), as in step 3 of reaction sequence 10.
4) 2-Oxoglutarate + Enzyme N6-(lipoyl)lysine => [Dihydrolipoyllysine-residue succinyltransferase] S-succinyldihydrolipoyllysine. Reaction R00621 then R03316 or R01700.
5) [Dihydrolipoyllysine-residue succinyltransferase] S-succinyldihydrolipoyllysine => Succinyl-CoA + Enzyme N6-(dihydrolipoyl)lysine. Reaction R02570.
6) Enzyme N6-(dihydrolipoyl)lysine <=> Enzyme N6-(lipoyl)lysine. Reaction R07618.
Alternative to steps 4-5: 2-Oxoglutarate <=> Succinyl-CoA. 2 Reduced ferredoxin + Succinyl-CoA + CO2 + 2 H+ <=> 2 Oxidized ferredoxin + 2-Oxoglutarate + CoA (R01197, EC 1.2.7.11, 1.2.7.3). Catalysed by 2-oxoglutarate/2-oxoacid ferredoxin oxidoreductase subunit alpha: OTJ99_001733; 2-oxoglutarate/2-oxoacid ferredoxin oxidoreductase subunit beta: OTJ99_001732; 2-oxoglutarate ferredoxin oxidoreductase subunit delta: OTJ99_001734; 2-oxoglutarate ferredoxin oxidoreductase subunit gamma: OTJ99_001731.
7) Succinyl-CoA <=> Succinate. Reaction R00405 or R00432 or R00727 or R10343.
8) Succinate <=> Fumarate. Reaction R02164.
9) Fumarate <=> (S)-Malate. (S)-Malate <=> Fumarate + H2O (R01082, EC 4.2.1.2). Catalysed by fumarate hydratase subunit alpha: OTJ99_002454; fumarate hydratase subunit beta: OTJ99_002123.
10) (S)-Malate <=> Oxaloacetate. Reaction R00342 or R00361.

Reaction sequence 29 (genes listed for only part of it):
1) D-Glyceraldehyde 3-phosphate + Pyruvate <=> 1-Deoxy-D-xylulose 5-phosphate. Pyruvate + D-Glyceraldehyde 3-phosphate <=> 1-Deoxy-D-xylulose 5-phosphate + CO2 (R05636, EC 2.2.1.7). Catalysed by 1-deoxy-D-xylulose-5-phosphate synthase: dxs (OTJ99_001444).
2) 1-Deoxy-D-xylulose 5-phosphate <=> 2-C-Methyl-D-erythritol 4-phosphate. 2-C-Methyl-D-erythritol 4-phosphate + NADP+ <=> 1-Deoxy-D-xylulose 5-phosphate + NADPH + H+ (R05688, EC 1.1.1.267). Catalysed by 1-deoxy-D-xylulose-5-phosphate reductoisomerase: OTJ99_000900.
3) 2-C-Methyl-D-erythritol 4-phosphate <=> 4-(Cytidine 5'-diphospho)-2-C-methyl-D-erythritol. 2-C-Methyl-D-erythritol 4-phosphate + CTP <=> 4-(Cytidine 5'-diphospho)-2-C-methyl-D-erythritol + Diphosphate (R05633, EC 2.7.7.60). Catalysed by 2-C-methyl-D-erythritol 4-phosphate cytidylyltransferase: ispD (OTJ99_001067).
4) 4-(Cytidine 5'-diphospho)-2-C-methyl-D-erythritol <=> 2-Phospho-4-(cytidine 5'-diphospho)-2-C-methyl-D-erythritol. 4-(Cytidine 5'-diphospho)-2-C-methyl-D-erythritol + ATP <=> 2-Phospho-4-(cytidine 5'-diphospho)-2-C-methyl-D-erythritol + ADP (R05634, EC 2.7.1.148). Catalysed by 4-diphosphocytidyl-2-C-methyl-D-erythritol kinase: ispE (OTJ99_001046).
5) 2-Phospho-4-(cytidine 5'-diphospho)-2-C-methyl-D-erythritol <=> 2-C-Methyl-D-erythritol 2,4-cyclodiphosphate. 2-Phospho-4-(cytidine 5'-diphospho)-2-C-methyl-D-erythritol <=> 2-C-Methyl-D-erythritol 2,4-cyclodiphosphate + CMP (R05637, EC 4.6.1.12). Catalysed by 2-C-methyl-D-erythritol 2,4-cyclodiphosphate synthase: ispF (OTJ99_001697).
6) 2-C-Methyl-D-erythritol 2,4-cyclodiphosphate <=> 1-Hydroxy-2-methyl-2-butenyl 4-diphosphate. 2-C-Methyl-D-erythritol 2,4-cyclodiphosphate + 2 Reduced ferredoxin <=> 1-Hydroxy-2-methyl-2-butenyl 4-diphosphate + H2O + 2 Oxidized ferredoxin (R08689, EC 1.17.7.1). Catalysed by (E)-4-hydroxy-3-methylbut-2-enyl-diphosphate synthase: ispG (OTJ99_000902). Alternatively: 1-Hydroxy-2-methyl-2-butenyl 4-diphosphate + H2O + Oxidized flavodoxin <=> 2-C-Methyl-D-erythritol 2,4-cyclodiphosphate + Reduced flavodoxin (R10859, EC 1.17.7.3). Catalysed by (E)-4-hydroxy-3-methylbut-2-enyl-diphosphate synthase: ispG.
7) 1-Hydroxy-2-methyl-2-butenyl 4-diphosphate <=> Isopentenyl diphosphate. Reaction R05884.
8) Isopentenyl diphosphate <=> Dimethylallyl diphosphate. Reaction R01123.

Reaction sequence 30 (genes listed for only part of it):
1) Phosphoenolpyruvate + D-Erythrose 4-phosphate <=> 2-Dehydro-3-deoxy-D-arabino-heptonate 7-phosphate. Phosphoenolpyruvate + D-Erythrose 4-phosphate + H2O <=> 2-Dehydro-3-deoxy-D-arabino-heptonate 7-phosphate + Orthophosphate (R01826, EC 2.5.1.54). Catalysed by 3-deoxy-7-phosphoheptulonate synthase: aroF (OTJ99_001844).
2) 2-Dehydro-3-deoxy-D-arabino-heptonate 7-phosphate <=> 3-Dehydroquinate. Reaction R03083.
3) 3-Dehydroquinate <=> 3-Dehydroshikimate. 3-Dehydroquinate <=> 3-Dehydroshikimate + H2O (R03084, EC 4.2.1.10). Catalysed by 3-dehydroquinate dehydratase II: aroQ (OTJ99_001030).
4) 3-Dehydroshikimate <=> Shikimate. Shikimate + NADP+ <=> 3-Dehydroshikimate + NADPH + H+ (R02413, EC 1.1.1.25). Catalysed by shikimate dehydrogenase: aroE (OTJ99_000823).
5) Shikimate <=> Shikimate 3-phosphate. ATP + Shikimate <=> ADP + Shikimate 3-phosphate (R02412, EC 2.7.1.71). Catalysed by shikimate kinase: OTJ99_001028.
6) Shikimate 3-phosphate <=> 5-O-(1-Carboxyvinyl)-3-phosphoshikimate. Phosphoenolpyruvate + Shikimate 3-phosphate <=> Orthophosphate + 5-O-(1-Carboxyvinyl)-3-phosphoshikimate (R03460, EC 2.5.1.19). Catalysed by 3-phosphoshikimate 1-carboxyvinyltransferase: aroA (OTJ99_001846).
7) 5-O-(1-Carboxyvinyl)-3-phosphoshikimate <=> Chorismate. 5-O-(1-Carboxyvinyl)-3-phosphoshikimate <=> Chorismate + Orthophosphate (R01714, EC 4.2.3.5). Catalysed by chorismate synthase: aroC (OTJ99_001453).

Reaction sequence 31:
1) L-Glutamine <=> Carbamoyl phosphate. 2 ATP + L-Glutamine + HCO3- + H2O <=> 2 ADP + Orthophosphate + L-Glutamate + Carbamoyl phosphate (R00575, EC 6.3.5.5). Catalysed by carbamoyl-phosphate synthase large subunit: carB (OTJ99_001040), carB (OTJ99_001364); carbamoyl-phosphate synthase small subunit: carA (OTJ99_001041).
2) Carbamoyl phosphate <=> N-Carbamoyl-L-aspartate. Carbamoyl phosphate + L-Aspartate <=> Orthophosphate + N-Carbamoyl-L-aspartate (R01397, EC 2.1.3.2). Catalysed by aspartate carbamoyltransferase catalytic subunit: OTJ99_001367.
3) N-Carbamoyl-L-aspartate <=> (S)-Dihydroorotate. (S)-Dihydroorotate + H2O <=> N-Carbamoyl-L-aspartate (R01993, EC 3.5.2.3). Catalysed by dihydroorotase: OTJ99_001366.
4) (S)-Dihydroorotate <=> Orotate. (S)-Dihydroorotate + NAD+ <=> Orotate + H+ + NADH (R01869, EC 1.3.1.14). Catalysed by dihydroorotate dehydrogenase (NAD+) catalytic subunit: OTJ99_001362.
5) Orotate + 5-Phospho-alpha-D-ribose 1-diphosphate <=> Orotidine 5'-phosphate. Orotidine 5'-phosphate + Diphosphate <=> Orotate + 5-Phospho-alpha-D-ribose 1-diphosphate (R01870, EC 2.4.2.10). Catalysed by orotate phosphoribosyltransferase: pyrE (OTJ99_001360).
6) Orotidine 5'-phosphate <=> UMP. Orotidine 5'-phosphate <=> UMP + CO2 (R00965, EC 4.1.1.23). Catalysed by orotidine-5'-phosphate decarboxylase: pyrF (OTJ99_001365).

Reaction sequence 32 (genes listed for only part of it):
1) Malonyl-[acyl-carrier protein] <=> Malonyl-[acp] methyl ester. Reaction R09543.
2) Malonyl-[acp] methyl ester <=> 3-Ketoglutaryl-[acp] methyl ester. Malonyl-[acp] methyl ester + Malonyl-[acyl-carrier protein] <=> 3-Ketoglutaryl-[acp] methyl ester + CO2 + Acyl-carrier protein (R10115, EC 2.3.1.179). Catalysed by 3-oxoacyl-[acyl-carrier-protein] synthase II: fabF (OTJ99_001675).
3) 3-Ketoglutaryl-[acp] methyl ester <=> 3-Hydroxyglutaryl-[acp] methyl ester. 3-Ketoglutaryl-[acp] methyl ester + NADPH + H+ <=> 3-Hydroxyglutaryl-[acp] methyl ester + NADP+ (R10116, EC 1.1.1.100). Catalysed by 3-oxoacyl-[acyl-carrier protein] reductase: fabG (OTJ99_001677).
4) 3-Hydroxyglutaryl-[acp] methyl ester <=> Enoylglutaryl-[acp] methyl ester. 3-Hydroxyglutaryl-[acp] methyl ester <=> Enoylglutaryl-[acp] methyl ester + H2O (R10117, EC 4.2.1.59). Catalysed by 3-hydroxyacyl-[acyl-carrier-protein] dehydratase: fabZ (OTJ99_000719), fabZ (OTJ99_001879).
5) Enoylglutaryl-[acp] methyl ester <=> Glutaryl-[acp] methyl ester. Reaction R10118.
6) Glutaryl-[acp] methyl ester <=> 3-Ketopimeloyl-[acp] methyl ester. Glutaryl-[acp] methyl ester + Malonyl-[acyl-carrier protein] <=> 3-Ketopimeloyl-[acp] methyl ester + CO2 + Acyl-carrier protein (R10119, EC 2.3.1.179). Catalysed by 3-oxoacyl-[acyl-carrier-protein] synthase II: fabF.
7) 3-Ketopimeloyl-[acp] methyl ester <=> 3-Hydroxypimeloyl-[acp] methyl ester. 3-Ketopimeloyl-[acp] methyl ester + NADPH + H+ <=> 3-Hydroxypimeloyl-[acp] methyl ester + NADP+ (R10120, EC 1.1.1.100). Catalysed by 3-oxoacyl-[acyl-carrier protein] reductase: fabG.
8) 3-Hydroxypimeloyl-[acp] methyl ester <=> Enoylpimeloyl-[acp] methyl ester. 3-Hydroxypimeloyl-[acp] methyl ester <=> Enoylpimeloyl-[acp] methyl ester + H2O (R10121, EC 4.2.1.59). Catalysed by 3-hydroxyacyl-[acyl-carrier-protein] dehydratase: fabZ.
9) Enoylpimeloyl-[acp] methyl ester <=> Pimeloyl-[acyl-carrier protein] methyl ester. Reaction R10122.
10) Pimeloyl-[acyl-carrier protein] methyl ester <=> Pimeloyl-[acyl-carrier protein]. Reaction R09725.

Reaction sequence 33 (genes listed for only part of it):
1) L-Glutamate <=> N-Acetyl-L-glutamate. Reaction R00259.
2) N-Acetyl-L-glutamate <=> N-Acetyl-L-glutamate 5-phosphate. ATP + N-Acetyl-L-glutamate <=> ADP + N-Acetyl-L-glutamate 5-phosphate (R02649, EC 2.7.2.8). Catalysed by acetylglutamate kinase: argB (OTJ99_001753).
3) N-Acetyl-L-glutamate 5-phosphate <=> N-Acetyl-L-glutamate 5-semialdehyde. N-Acetyl-L-glutamate 5-semialdehyde + Orthophosphate + NADP+ <=> N-Acetyl-L-glutamate 5-phosphate + NADPH + H+ (R03443, EC 1.2.1.38). Catalysed by N-acetyl-gamma-glutamyl-phosphate reductase: argC (OTJ99_001752).
4) N-Acetyl-L-glutamate 5-semialdehyde <=> N-Acetylornithine. N-Acetylornithine + 2-Oxoglutarate <=> N-Acetyl-L-glutamate 5-semialdehyde + L-Glutamate (R02283, EC 2.6.1.11). Catalysed by acetylornithine/N-succinyldiaminopimelate aminotransferase: OTJ99_000874.
5) N-Acetylornithine + Carbamoyl phosphate <=> N-Acetyl-L-citrulline. Reaction R07245.
6) N-Acetyl-L-citrulline <=> L-Citrulline. Reaction R09107.
7) L-Citrulline + L-Aspartate <=> N-(L-Arginino)succinate. Reaction R01954 (OTJ99_001485), as in step 2 of reaction sequence 18.
8) N-(L-Arginino)succinate <=> L-Arginine + Fumarate. Reaction R01086 (argH), as in step 3 of reaction sequence 18.

Reaction sequence 34 (genes listed for only part of it):
1) IMP <=> Xanthosine 5'-phosphate. IMP + NAD+ + H2O <=> Xanthosine 5'-phosphate + NADH + H+ (R01130, EC 1.1.1.205). Catalysed by IMP dehydrogenase: guaB (OTJ99_001596).
2) Xanthosine 5'-phosphate <=> GMP. ATP + Xanthosine 5'-phosphate + Ammonia <=> AMP + Diphosphate + GMP (R01230, EC 6.3.5.2). Catalysed by GMP synthase (glutamine-hydrolysing): guaA (OTJ99_001290). Alternatively: ATP + Xanthosine 5'-phosphate + L-Glutamine + H2O <=> AMP + Diphosphate + GMP + L-Glutamate (R01231, EC 6.3.5.2). Catalysed by GMP synthase (glutamine-hydrolysing): guaA.
3) GMP <=> GDP. ATP + GMP <=> ADP + GDP (R00332, EC 2.7.4.8). Catalysed by guanylate kinase: gmk (OTJ99_001176).
4) GDP <=> GTP. Reaction R00330.

Reaction sequence 35 (genes listed for only part of it):
1) L-Valine <=> 3-Methyl-2-oxobutanoic acid. Reaction R01214 (ilvE), as in step 5 of reaction sequence 1.
2) 3-Methyl-2-oxobutanoic acid <=> 2-Dehydropantoate. 5,10-Methylenetetrahydrofolate + 3-Methyl-2-oxobutanoic acid + H2O <=> Tetrahydrofolate + 2-Dehydropantoate (R01226, EC 2.1.2.11). Catalysed by 3-methyl-2-oxobutanoate hydroxymethyltransferase: panB (OTJ99_001858).
3) 2-Dehydropantoate <=> (R)-Pantoate. Reaction R02472.
4) New starting compound: L-Aspartate <=> beta-Alanine. L-Aspartate <=> beta-Alanine + CO2 (R00489, EC 4.1.1.11). Catalysed by aspartate 1-decarboxylase: OTJ99_001856.
5) (R)-Pantoate + beta-Alanine <=> Pantothenate. ATP + (R)-Pantoate + beta-Alanine <=> AMP + Diphosphate + Pantothenate (R02473, EC 6.3.2.1). Catalysed by pantoate--beta-alanine ligase: panC (OTJ99_001857).

Reaction sequence 36 (genes listed for only part of it):
1) D-Gluconic acid <=> 2-Dehydro-3-deoxy-D-gluconate. Reaction R01538.
2) 2-Dehydro-3-deoxy-D-gluconate <=> 2-Dehydro-3-deoxy-6-phospho-D-gluconate. ATP + 2-Dehydro-3-deoxy-D-gluconate <=> ADP + 2-Dehydro-3-deoxy-6-phospho-D-gluconate (R01541, EC 2.7.1.45). Catalysed by 2-dehydro-3-deoxygluconokinase: OTJ99_002194.
3) 2-Dehydro-3-deoxy-6-phospho-D-gluconate <=> D-Glyceraldehyde 3-phosphate + Pyruvate (R05605, EC 4.1.2.14). Catalysed by 2-dehydro-3-deoxyphosphogluconate aldolase / (4S)-4-hydroxy-2-oxoglutarate aldolase: OTJ99_002195.
4) D-Glyceraldehyde 3-phosphate <=> 3-Phospho-D-glyceroyl phosphate. Reaction R01061 (gap), as in step 6 of reaction sequence 4.
5) 3-Phospho-D-glyceroyl phosphate <=> 3-Phospho-D-glycerate. Reaction R01512 (tpiA), as in step 7 of reaction sequence 4.

Reaction sequence 37 (genes listed for only part of it):
1) GTP <=> (8S)-3',8-Cyclo-7,8-dihydroguanosine 5'-triphosphate. GTP + S-Adenosyl-L-methionine + Reduced acceptor <=> (8S)-3',8-Cyclo-7,8-dihydroguanosine 5'-triphosphate + 5'-Deoxyadenosine + L-Methionine + Acceptor (R09394, EC 4.1.99.22). Catalysed by GTP 3',8-cyclase: OTJ99_000745.
2) (8S)-3',8-Cyclo-7,8-dihydroguanosine 5'-triphosphate <=> Precursor Z. (8S)-3',8-Cyclo-7,8-dihydroguanosine 5'-triphosphate + H2O <=> Precursor Z + Diphosphate (R11372, EC 4.6.1.17). Catalysed by cyclic pyranopterin monophosphate synthase: OTJ99_000746.
3) Precursor Z <=> Molybdopterin. Reaction R09395.
4) Molybdopterin <=> Adenylated molybdopterin. ATP + Molybdopterin <=> Diphosphate + Adenylated molybdopterin (R09726, EC 2.7.7.75). Catalysed by molybdopterin adenylyltransferase: OTJ99_000747.
5) Adenylated molybdopterin <=> Molybdoenzyme molybdenum cofactor. Adenylated molybdopterin + Molybdate <=> Molybdoenzyme molybdenum cofactor + AMP + H2O (R09735, EC 2.10.1.1). Catalysed by molybdopterin molybdotransferase: OTJ99_000743.

Reaction sequence 38:
1) Chorismate <=> Prephenate (R01715, EC 5.4.99.5). Catalysed by chorismate mutase: aroH (OTJ99_001405); chorismate mutase: OTJ99_000762.
2) Prephenate <=> Phenylpyruvate. Prephenate <=> Phenylpyruvate + H2O + CO2 (R01373, EC 4.2.1.51). Catalysed by prephenate dehydratase: pheA (OTJ99_001812).
3) Phenylpyruvate <=> L-Phenylalanine. L-Phenylalanine + 2-Oxoglutarate <=> Phenylpyruvate + L-Glutamate (R00694, EC 2.6.1.1, 2.6.1.9). Catalysed by aspartate aminotransferase: OTJ99_001708; histidinol-phosphate aminotransferase: hisC.

Reaction sequence 39:
1) Chorismate <=> Prephenate. Reaction R01715 (aroH, OTJ99_000762), as in step 1 of reaction sequence 38.
2) Prephenate <=> 3-(4-Hydroxyphenyl)pyruvate. Prephenate + NAD+ <=> 3-(4-Hydroxyphenyl)pyruvate + CO2 + NADH + H+ (R01728, EC 1.3.1.12). Catalysed by prephenate dehydrogenase: OTJ99_001845.
3) 3-(4-Hydroxyphenyl)pyruvate <=> L-Tyrosine. L-Tyrosine + 2-Oxoglutarate <=> 3-(4-Hydroxyphenyl)pyruvate + L-Glutamate (R00734, EC 2.6.1.1, 2.6.1.9). Catalysed by aspartate aminotransferase: OTJ99_001708; histidinol-phosphate aminotransferase: hisC.

Reaction sequence 40:
1) Dimethylallyl diphosphate + Isopentenyl diphosphate <=> Geranyl diphosphate. Dimethylallyl diphosphate + Isopentenyl diphosphate <=> Diphosphate + Geranyl diphosphate (R01658, EC 2.5.1.1). Catalysed by geranylgeranyl diphosphate synthase, type II: OTJ99_001150.
2) Geranyl diphosphate + Isopentenyl diphosphate <=> trans,trans-Farnesyl diphosphate. Geranyl diphosphate + Isopentenyl diphosphate <=> Diphosphate + trans,trans-Farnesyl diphosphate (R02003, EC 2.5.1.10). Catalysed by geranylgeranyl diphosphate synthase, type II: OTJ99_001150.
3) trans,trans-Farnesyl diphosphate + Isopentenyl diphosphate <=> Geranylgeranyl diphosphate. trans,trans-Farnesyl diphosphate + Isopentenyl diphosphate <=> Diphosphate + Geranylgeranyl diphosphate (R02061, EC 2.5.1.29). Catalysed by geranylgeranyl diphosphate synthase, type II: OTJ99_001150.

Reaction sequence 41 (genes listed for only part of it):
1) IMP <=> N6-(1,2-Dicarboxyethyl)-AMP. GTP + IMP + L-Aspartate <=> GDP + Orthophosphate + N6-(1,2-Dicarboxyethyl)-AMP (R01135, EC 6.3.4.4). Catalysed by adenylosuccinate synthase: OTJ99_002431.
2) N6-(1,2-Dicarboxyethyl)-AMP <=> AMP. N6-(1,2-Dicarboxyethyl)-AMP <=> Fumarate + AMP (R01083, EC 4.3.2.2). Catalysed by adenylosuccinate lyase: purB.
3) AMP <=> ADP. ATP + AMP <=> 2 ADP (R00127, EC 2.7.4.3). Catalysed by adenylate kinase: OTJ99_000990.
4) ADP <=> ATP. Reaction R00331.

Reaction sequence 42 (genes listed for only part of it):
1) UMP <=> UDP. ATP + UMP <=> ADP + UDP (R00158, EC 2.7.4.22). Catalysed by uridylate kinase: pyrH (OTJ99_000896).
2) UDP <=> UTP. Reaction R00156.
3) UTP <=> CTP. ATP + UTP + Ammonia <=> ADP + Orthophosphate + CTP (R00571, EC 6.3.4.2). Catalysed by CTP synthase: OTJ99_002405. Alternatively: ATP + UTP + L-Glutamine + H2O <=> ADP + Orthophosphate + CTP + L-Glutamate (R00573, EC 6.3.4.2). Catalysed by CTP synthase: OTJ99_002405.
4) CTP <=> CDP. Reaction R00570.

Reaction sequence 43 (genes listed for only part of it):
1) Pyruvate <=> (R)-2-Methylmalate. Reaction R07399.
2) (R)-2-Methylmalate <=> 2-Methylmaleate. (R)-2-Methylmalate <=> 2-Methylmaleate + H2O (R03896, EC 4.2.1.35). Catalysed by 3-isopropylmalate/(R)-2-methylmalate dehydratase large subunit: leuC; 3-isopropylmalate/(R)-2-methylmalate dehydratase small subunit: leuD.
3) 2-Methylmaleate <=> D-erythro-3-Methylmalate. 2-Methylmaleate + H2O <=> D-erythro-3-Methylmalate (R03898, EC 4.2.1.35). Catalysed by 3-isopropylmalate/(R)-2-methylmalate dehydratase large subunit: leuC; 3-isopropylmalate/(R)-2-methylmalate dehydratase small subunit: leuD.
4) D-erythro-3-Methylmalate <=> 2-Oxobutanoate. 2-Oxobutanoate + CO2 + NADH + H+ <=> D-erythro-3-Methylmalate + NAD+ (R00994, EC 1.1.1.85). Catalysed by 3-isopropylmalate dehydrogenase: leuB.

Reaction sequence 44 (genes listed for only part of it):
1) Acetyl-CoA <=> Malonyl-CoA. Reaction R00742.
2) Malonyl-CoA <=> Malonyl-[acyl-carrier protein]. Malonyl-CoA + Acyl-carrier protein <=> CoA + Malonyl-[acyl-carrier protein] (R01626, EC 2.3.1.39). Catalysed by [acyl-carrier-protein] S-malonyltransferase: fabD (OTJ99_001678).
3) From the substrate of step 1: Acetyl-CoA <=> Acetyl-[acyl-carrier protein]. Reaction R01624.
4) Acetyl-[acyl-carrier protein] + Malonyl-[acyl-carrier protein] <=> Acetoacetyl-[acp]. Acetyl-[acyl-carrier protein] + Malonyl-[acyl-carrier protein] <=> Acetoacetyl-[acp] + CO2 + Acyl-carrier protein (R04355, EC 2.3.1.179). Catalysed by 3-oxoacyl-[acyl-carrier-protein] synthase II: fabF.
Alternative to steps 3-4: Acetyl-CoA + Malonyl-[acyl-carrier protein] <=> Acetoacetyl-[acp]. Acetyl-CoA + Malonyl-[acyl-carrier protein] <=> Acetoacetyl-[acp] + CoA + CO2 (R10707, EC 2.3.1.180). Catalysed by 3-oxoacyl-[acyl-carrier-protein] synthase III: OTJ99_001679.

Reaction sequence 45 (genes listed for only part of it):
1) UDP <=> dUDP. Reaction R02018.
2) dUDP <=> dUTP. Reaction R02331.
3) dUTP <=> dUMP. dUTP + H2O <=> dUMP + Diphosphate (R02100, EC 3.6.1.23). Catalysed by dUTP diphosphatase: dut (OTJ99_001304).
4) dUMP <=> dTMP. 5,10-Methylenetetrahydrofolate + dUMP + NADPH + H+ <=> Tetrahydrofolate + dTMP + NADP+ (R06613, EC 2.1.1.148). Catalysed by thymidylate synthase (FAD): thyX (OTJ99_000722), thyX (OTJ99_001876).
5) dTMP <=> dTDP. ATP + dTMP <=> ADP + dTDP (R02094, EC 2.7.4.9). Catalysed by dTMP kinase: tmk (OTJ99_002121).
6) dTDP <=> dTTP. Reaction R02093.

Reaction sequence 46 (genes listed for only part of it):
1) 5-(2-Hydroxyethyl)-4-methylthiazole <=> 4-Methyl-5-(2-phosphooxyethyl)thiazole. Reaction R04448.
2) New starting compound: 4-Amino-5-hydroxymethyl-2-methylpyrimidine <=> 4-Amino-2-methyl-5-(phosphooxymethyl)pyrimidine. ATP + 4-Amino-5-hydroxymethyl-2-methylpyrimidine <=> ADP + 4-Amino-2-methyl-5-(phosphooxymethyl)pyrimidine (R03471, EC 2.7.1.49). Catalysed by hydroxymethylpyrimidine/phosphomethylpyrimidine kinase: thiD.
3) 4-Amino-2-methyl-5-(phosphooxymethyl)pyrimidine <=> 4-Amino-5-hydroxymethyl-2-methylpyrimidine diphosphate. Reaction R04509 (thiD), as in step 7 of reaction sequence 27.
4) 4-Amino-5-hydroxymethyl-2-methylpyrimidine diphosphate + 4-Methyl-5-(2-phosphooxyethyl)thiazole <=> Thiamin monophosphate. 4-Amino-5-hydroxymethyl-2-methylpyrimidine diphosphate + 4-Methyl-5-(2-phosphooxyethyl)thiazole <=> Diphosphate + Thiamin monophosphate (R03223, EC 2.5.1.3). Catalysed by thiamine-phosphate pyrophosphorylase: thiE.

Reaction sequence 47 (genes listed for only part of it):
1) 3-Phospho-D-glycerate <=> 3-Phosphonooxypyruvate. 3-Phospho-D-glycerate + NAD+ <=> 3-Phosphonooxypyruvate + NADH + H+ (R01513, EC 1.1.1.95). Catalysed by D-3-phosphoglycerate dehydrogenase / 2-oxoglutarate reductase: serA (OTJ99_000652).
2) 3-Phosphonooxypyruvate <=> O-Phospho-L-serine. Reaction R04173.
3) O-Phospho-L-serine <=> L-Serine. O-Phospho-L-serine + H2O <=> L-Serine + Orthophosphate (R00582, EC 3.1.3.3). Catalysed by phosphoserine phosphatase: OTJ99_001407.

This pathway is Metabolic pathways - Caldicellulosiruptor naganoensis.
KEGG pathway cnag01100
